SRR9205699.asm1 (Gibbons-Lab/2021_microbiome_course_data): Carbohydrate Metabolism
Organism: an organism or community that the file does not name
3 reactions and 2 genes.
The model file names no subsystems; reactions are grouped by the subsystem or pathway that their identifiers have in BiGG, VMH, KEGG or MetaCyc, so a group may be only a fragment of its pathway.

- Acetate + ATP => Acetyl adenylate + Diphosphate in the cytosol. Acetate CoA ligase AMP-forming, encoded by k141_1_140.
- Acetyl adenylate + Coenzyme A <=> Acetyl-CoA + AMP in the cytosol. Acetyl adenylate CoA ligase AMP-forming, encoded by k141_1_140.
- Alpha D-glucose <=> D-Glucose in the cytosol. Aldose 1-epimerase (EC 5.1.3.3), encoded by k141_38_22.